Pyrimidine metabolism in Bordetella bronchiseptica (strain MO149)
Subsystem of Path2Models BMID000000142298, a genome-scale metabolic model of Bordetella bronchiseptica (strain MO149). It holds 41 reactions and 40 genes.
The model assigns no subsystems; reactions are grouped by the KEGG pathway of their KEGG reaction, so a group may be only a fragment of its pathway. Arrows are two-way because the pipeline did not curate directions.

reaction | equation | compartment | EC | gene rule | PMID
MNXR56029_i: ATP:UMP phosphotransferase | UDP + ADP ⇌ ATP + UMP(2-) | intracellular | 2.7.4.14, 2.7.4.22, 2.7.4.25, 2.7.4.4 | BN115_2516 or BN115_3256 | -
MNXR56037_i: UMP:diphosphate phospho-alpha-D-ribosyltransferase | uracil + 5-phosphoribosyl diphosphate ⇌ diphosphate(3-) + UMP(2-) | intracellular | 2.4.2.9 | BN115_1323 | -
MNXR55810_i: Orotidine-5'-phosphate:diphosphate phospho-alpha-D-ribosyl-transferase | orotate + 5-phosphoribosyl diphosphate ⇌ diphosphate(3-) + orotidine 5'-phosphate(3-) | intracellular | 2.4.2.10 | BN115_4210 | -
MNXR3967_i: orotidine-5'-phosphate carboxy-lyase (UMP-forming) | H(+) + orotidine 5'-phosphate(3-) ⇌ CO(2) + UMP(2-) | intracellular | 4.1.1.23 | BN115_0916 | -
MNXR3875_i: Uridine 5'-monophosphate phosphohydrolase | H2O + UMP(2-) ⇌ uridine + phosphate | intracellular | 3.1.3.1, 3.1.3.2, 3.1.3.25, 3.1.3.31, 3.1.3.5, 3.1.4.16 | BN115_0420 or BN115_2128 | -
MNXR3903_i: Uridine triphosphate pyrophosphohydrolase | H(+) + diphosphate(3-) + UMP(2-) ⇌ UTP (3-) + H2O | intracellular | 3.1.3.31, 3.1.4.1, 3.6.1.19, 3.6.1.23, 3.6.1.8, 3.6.1.9 | BN115_2191 | -
MNXR59158_i: UTP:RNA uridylyltransferase | diphosphate(3-) + A 3'-phosphopolynucleotide ⇌ UTP (3-) + A 3'-phosphopolynucleotide | intracellular | 2.7.7.48, 2.7.7.52, 2.7.7.6 | BN115_0014 or BN115_0015 or BN115_0055 or BN115_2176 | -
MNXR59153_i: polyribonucleotide:phosphate uridylyltransferase | UDP + A 3'-phosphopolynucleotide ⇌ A 3'-phosphopolynucleotide + phosphate | intracellular | 2.7.7.8 | BN115_3553 | -
MNXR59157_i: CTP:RNA cytidylyltransferase (DNA-directed) | A 3'-phosphopolynucleotide + CTP(3-) ⇌ diphosphate(3-) + A 3'-phosphopolynucleotide | intracellular | 2.7.7.48, 2.7.7.6 | BN115_0014 or BN115_0015 or BN115_0055 or BN115_2176 | -
MNXR59155_i: polyribonucleotide:phosphate cytidylyltransferase | CDP + A 3'-phosphopolynucleotide ⇌ A 3'-phosphopolynucleotide + phosphate | intracellular | 2.7.7.8 | BN115_3553 | -
MNXR14584_i: Deoxycytidine triphosphate:DNA deoxynucleotidyltransferase (DNA-directed) | diphosphate(3-) + DNA ⇌ dCTP(3-) + DNA | intracellular | 2.7.7.7 | BN115_1397 or BN115_1753 or BN115_1772 or BN115_1912 or BN115_2485 or BN115_3188 or BN115_3409 or BN115_3957 or BN115_4644 | -
MNXR55764_i: ATP:dCDP phosphotransferase | H(+) + ATP + dCDP ⇌ dCTP(3-) + ADP | intracellular | 2.7.4.6 | BN115_1972 | -
MNXR1475_i: dCTP aminohydrolase | H(+) + H2O + dCTP(3-) ⇌ NH4(+) + dUTP(3-) | intracellular | 3.5.4.13, 3.5.4.14 | BN115_0813 | -
MNXR1816_i: dUTP nucleotidohydrolase | H2O + dUTP(3-) ⇌ H(+) + diphosphate(3-) + dUMP | intracellular | 3.6.1.19, 3.6.1.23 | BN115_2872 or BN115_2191 | -
MNXR56041_i: ATP:dUMP phosphotransferase | dUDP + ADP ⇌ dUMP + ATP | intracellular | 2.7.4.14, 2.7.4.22, 2.7.4.25, 2.7.4.4, 2.7.4.9, 2.7.4.- | BN115_2486 | -
MNXR5095_i: 5,10-Methylenetetrahydrofolate:dUMP C-methyltransferase | (6R)-5,10-methylenetetrahydrofolate + dUMP ⇌ dTMP + dihydrofolate(2-) | intracellular | 2.1.1.45 | BN115_0841 | -
MNXR55303_i: ATP:dTMP phosphotransferase | dTDP + ADP ⇌ dTMP + ATP | intracellular | 2.7.4.12, 2.7.4.9 | BN115_2486 | -
MNXR3878_i: Thymidylate 5'-phosphohydrolase | H2O + dTMP ⇌ thymidine + phosphate | intracellular | 3.1.3.35, 3.1.3.5 | BN115_0420 or BN115_2128 | -
MNXR14585_i: deoxythymidine triphosphate:DNA deoxynucleotidyltransferase (DNA-directed) | diphosphate(3-) + DNA ⇌ dTTP(3-) + DNA | intracellular | 2.7.7.7 | BN115_1397 or BN115_1753 or BN115_1772 or BN115_1912 or BN115_2485 or BN115_3188 or BN115_3409 or BN115_3957 or BN115_4644 | -
MNXR55761_i: ATP:dTDP phosphotransferase | H(+) + dTDP + ATP ⇌ dTTP(3-) + ADP | intracellular | 2.7.4.6 | BN115_1972 | -
MNXR55763_i: ATP:dUDP phosphotransferase | H(+) + ATP + dUDP ⇌ dUTP(3-) + ADP | intracellular | 2.7.4.6 | BN115_1972 | -
MNXR1476_i: CTP aminohydrolase | H(+) + H2O + CTP(3-) ⇌ UTP (3-) + NH4(+) | intracellular | 3.5.4.13 | BN115_0813 | -
MNXR1317_i: UTP:ammonia ligase (ADP-forming) | 2 H(+) + CTP(3-) + ADP + phosphate ⇌ UTP (3-) + NH4(+) + ATP | intracellular | 6.3.4.2 | BN115_3378 | -
MNXR55759_i: ATP:UDP phosphotransferase | H(+) + UDP + ATP ⇌ UTP (3-) + ADP | intracellular | 2.7.4.6 | BN115_1972 | -
MNXR32700_i: UTP:L-glutamine amido-ligase (ADP-forming) | 2 H(+) + CTP(3-) + ADP + L-glutamate + phosphate ⇌ UTP (3-) + H2O + ATP + L-glutamine zwitterion | intracellular | 6.3.4.2 | BN115_3378 | -
MNXR33037_i: hydrogen-carbonate:L-glutamine amido-ligase (ADP-forming, carbamate-phosphorylating) | H2O + 2 ATP + L-glutamine zwitterion + bicarbonate ⇌ 2 H(+) + carbamoyl phosphate(2-) + 2 ADP + L-glutamate + phosphate | intracellular | 6.3.5.5 | BN115_1405 or BN115_1406 | -
MNXR856_i: carbamoyl-phosphate:L-aspartate carbamoyltransferase | H(+) + N-carbamoyl-L-aspartate(2-) + phosphate ⇌ carbamoyl phosphate(2-) + L-aspartate(1-) | intracellular | 2.1.3.2 | BN115_2976 or BN115_4079 | -
MNXR9364_i: (S)-dihydroorotate:fumarate oxidoreductase | orotate + succinate(2-) ⇌ (S)-dihydroorotate + fumarate(2-) | intracellular | 1.3.98.1 | BN115_3664 | -
MNXR1576_i: (S)-dihydroorotate amidohydrolase | H2O + (S)-dihydroorotate ⇌ H(+) + N-carbamoyl-L-aspartate(2-) | intracellular | 3.5.2.3 | BN115_3890 or BN115_4078 | -
MNXR59294_i: (S)-dihydroorotate:quinone oxidoreductase | orotate + a quinol ⇌ a quinone + (S)-dihydroorotate | intracellular | 1.3.5.2 | BN115_3664 | -
MNXR5700_i: (S)-dihydroorotate:NAD+ oxidoreductase | H(+) + NADH(2-) + orotate ⇌ (S)-dihydroorotate + NAD(+) | intracellular | 1.3.1.14, 1.3.3.2, 1.3.99.11 | BN115_3664 | -
MNXR55760_i: ATP:CDP phosphotransferase | H(+) + CDP + ATP ⇌ CTP(3-) + ADP | intracellular | 2.7.4.3, 2.7.4.6 | BN115_1972 | -
MNXR55182_i: ATP:CMP phosphotransferase | CDP + ADP ⇌ ATP + CMP | intracellular | 2.7.4.14, 2.7.4.25, 2.7.4.3 | BN115_3256 | -
MNXR3877_i: Cytidine-5'-monophosphate phosphohydrolase | H2O + CMP ⇌ cytidine + phosphate | intracellular | 3.1.3.1, 3.1.3.2, 3.1.3.5 | BN115_0420 or BN115_2128 | -
MNXR8993_i: 3-hydroxypropionate:NADP+ oxidoreductase | H(+) + 3-oxopropanoate + NADPH ⇌ NADP(+) + 3-hydroxypropanoate | intracellular | 1.1.1.-, 1.1.1.298 | BN115_1899 | -
MNXR5117_i: NADPH:oxidized-thioredoxin oxidoreductase | H(+) + thioredoxin disulfide + NADPH ⇌ thioredoxin + NADP(+) | intracellular | 1.6.4.5, 1.8.1.9 | BN115_3588 or BN115_4549 | -
MNXR55892_i: 2'-Deoxyuridine 5'-diphosphate:oxidized-thioredoxin 2'-oxidoreductase | thioredoxin + UDP ⇌ thioredoxin disulfide + H2O + dUDP | intracellular | 1.17.4.1 | BN115_4052 or BN115_4053 | -
MNXR55890_i: 2'-Deoxycytidine diphosphate:oxidized-thioredoxin 2'-oxidoreductase | thioredoxin + CDP ⇌ thioredoxin disulfide + H2O + dCDP | intracellular | 1.17.4.1 | BN115_4052 or BN115_4053 | -
MNXR55188_i: ATP:dCMP phosphotransferase | dCDP + ADP ⇌ dCMP(2-) + ATP | intracellular | 2.7.4.14, 2.7.4.25, 2.7.4.- | BN115_3256 | -
MNXR3876_i: 2'-Deoxycytidine 5'-monophosphate phosphohydrolase | H2O + dCMP(2-) ⇌ 2'-deoxycytidine + phosphate | intracellular | 3.1.3.-, 3.1.3.5 | BN115_0420 or BN115_2128 | -
MNXR55753_i: dCDP nucleotidohydrolase | H2O + dCDP ⇌ H(+) + dCMP(2-) + phosphate | intracellular | 3.6.1.12, 3.6.1.15, 3.6.1.19, 3.6.1.6, 3.6.1.9 | BN115_3256 | -